Putida_base (Unsaif/metabolic_modelling_advancements): Glutamate metabolism
Organism: an organism or community that the file does not name
6 reactions and 10 genes.
The model file names no subsystems; reactions are grouped by the subsystem or pathway that their identifiers have in BiGG, VMH, KEGG or MetaCyc, so a group may be only a fragment of its pathway.

- ATP + L-Glutamate + Ammonium => ADP + L-Glutamine + H+ + Phosphate in the cytosol. Glutamine synthetase (EC 6.3.1.2), encoded by NP_746513.1 or NP_747147.1 or NP_747400.1.
- L-Glutamine + H2O => L-Glutamate + Ammonium in the cytosol. Glutaminase (EC 6.3.5.5), encoded by NP_743320.1 or NP_744601.1.
- L-Glutamate + H+ => 4-Aminobutanoate + CO2 in the cytosol. Glutamate Decarboxylase (EC 4.1.1.15), encoded by NP_742730.1.
- L-Glutamate + H2O + NAD+ => 2-Oxoglutarate + H+ + NADH + Ammonium in the cytosol. Glutamate dehydrogenase  NAD (EC 1.4.1.4), encoded by NP_744230.2.
- L-Glutamate + H2O + NADP+ <=> 2-Oxoglutarate + H+ + NADPH + Ammonium in the cytosol. Glutamate dehydrogenase (NADP) (EC 1.4.1.4), encoded by NP_742836.1.
- 2-Oxoglutarate + L-Glutamine + H+ + NADPH => 2 L-Glutamate + NADP+ in the cytosol. Glutamate synthase (NADPH) (EC 1.4.1.13), encoded by NP_747176.1 and NP_747177.1.